Reactions with no subsystem in Saccharomyces cerevisiae S288C
Subsystem of Results_151015_negative_control_0.25_iMM904_NADcorrected_1127_FTHFLm_g_m_n_c (tlawrence3/Tasmanian-Devil), a genome-scale metabolic model of Saccharomyces cerevisiae S288C. It holds 16 reactions and 22 genes.

1. R_ACCOACr
   Acetyl_CoA + Bicarbonate <=> Malonyl_CoA  (cytosol)
   Genes: ACC1 [YNR016C]

2. R_DCMPDA
   CMP <=> UMP  (cytosol)
   Genes: DCD1 [YHR144C]

3. R_CTPS1
   UMP => CMP  (cytosol)
   Genes: URA7 [YBL039C] or URA8 [YJR103W]

4. R_DHFRi
   7 8 Dihydrofolate => 5 6 7 8 Tetrahydrofolate  (cytosol)
   Genes: DFR1 [YOR236W]

5. R_G5SADr
   L Glutamate 5 semialdehyde <=> 1 Pyrroline 5 carboxylate  (cytosol)

6. R_GLUDyi
   2_Oxoglutarate => L_Glutamate  (cytosol)
   Genes: GDH1 [YOR375C] or GDH3 [YAL062W]

7. R_GTHO
   Oxidized_glutathione => 2 Reduced_glutathione  (cytosol)
   Genes: (GLR1 [YPL091W] and GRX2 [YDR513W]) or (GLR1 [YPL091W] and GRX1 [YCL035C]) or (GLR1 [YPL091W] and GRX3 [YDR098C]) or (GLR1 [YPL091W] and GRX4 [YER174C])

8. R_HSDyi
   L Aspartate 4 semialdehyde => L_Homoserine  (cytosol)
   Genes: HOM6 [YJR139C]

9. R_NNAT
   AMP + Nicotinate D ribonucleotide => Deamino_NAD  (cytosol)
   Genes: NMA1 [YLR328W] or NMA2 [YGR010W]

10. R_OCBTi
   Carbamoyl_phosphate + Ornithine => L_Citrulline  (cytosol)
   Genes: ARG3 [YJL088W]

11. R_PRMICIi
   1 5 Phosphoribosyl 5 5 phosphoribosylamino methylideneaminoimidazole 4 carboxamide => 5 5 phospho 1 deoxyribulos 1 ylamino methylideneamino 1 5 phosphoribosyl imidazole 4 carboxamide  (cytosol)
   Genes: HIS6 [YIL020C]

12. R_PSCVTi
   Phosphoenolpyruvate + Shikimate 5 phosphate => 5 O 1 Carboxyvinyl 3 phosphoshikimate  (cytosol)
   Genes: ARO1 [YDR127W]

13. R_SHK3D
   3_Dehydroshikimate => Shikimate  (cytosol)
   Genes: ARO1 [YDR127W]

14. Hydrogen peroxide reductase  thioredoxin   peroxisomal, EC 1.11.1.15, 1.11.1.16
   Reduced_thioredoxin <=> Oxidized_thioredoxin  (peroxisome)
   Genes: (AHP1 [YLR109W] and TRX1 [YLR043C]) or (AHP1 [YLR109W] and TRX2 [YGR209C])

15. R_TMPKr
   Thiamin_monophosphate <=> Thiamine_diphosphate  (cytosol)

16. R_UGLYCHr
   Ureidoglycolate <=> CO2 + Glyoxylate  (cytosol)
   Genes: DAL3 [YIR032C]